Cardiolipin Biosynthesis CL(i-12:0/a-13:0/a-21:0/i-24:0)[rac] (SMP0589185)

Organism: Rattus norvegicus
Category: Metabolite Pathway / Metabolic
Propagated by homology from SMP0356915

Summary:
Cardiolipin (CL) is an important component of the inner mitochondrial membrane where it constitutes about 20% of the total lipid composition. It is essential for the optimal function of numerous enzymes that are involved in mitochondrial energy metabolism (Wikipedia). Cardiolipin biosynthesis occurs mainly in the mitochondria, but there also exists an alternative synthesis route for CDP-diacylglycerol that takes place in the endoplasmic reticulum. This second route may supplement this pathway. All membrane-localized enzymes are coloured dark green in the image. First, dihydroxyacetone phosphate (or glycerone phosphate) from glycolysis is used by the cytosolic enzyme glycerol-3-phosphate dehydrogenase [NAD(+)] to synthesize sn-glycerol 3-phosphate. Second, the mitochondrial outer membrane enzyme glycerol-3-phosphate acyltransferase esterifies an acyl-group to the sn-1 position of sn-glycerol 3-phosphate to form 1-acyl-sn-glycerol 3-phosphate (lysophosphatidic acid or LPA). Third, the enzyme 1-acyl-sn-glycerol-3-phosphate acyltransferase converts LPA into phosphatidic acid (PA or 1,2-diacyl-sn-glycerol 3-phosphate) by esterifying an acyl-group to the sn-2 position of the glycerol backbone. PA is then transferred to the inner mitochondrial membrane to continue cardiolipin synthesis. Fourth, magnesium-dependent phosphatidate cytidylyltransferase catalyzes the conversion of PA into CDP-diacylglycerol. Fifth, CDP-diacylglycerol--glycerol-3-phosphate 3-phosphatidyltransferase synthesizes phosphatidylglycerophosphate (PGP). Sixth, phosphatidylglycerophosphatase and protein-tyrosine phosphatase dephosphorylates PGP to form phosphatidylglycerol (PG). Last, cardiolipin synthase catalyzes the synthesis of cardiolipin by transferring a phosphatidyl group from a second CDP-diacylglycerol to PG. It requires a divalent metal cation cofactor.

References:
PMID 15057822, PMID 22673903, PMID 15489334, PMID 15632090